A KEGG organism pathway
Organism: Sphingobium sp. JS3065 (Prokaryotes > Bacteria > Alphaproteobacteria > Sphingobium)
Genes are placed on KEGG's reference pathway by orthology. The organism may not use every step.
Only part of this genome's gene assignments is listed here.

## Reaction sequence 1 (genes listed for only part of it)
(1) Pyruvate => (S)-2-Acetolactate. (S)-2-Acetolactate + CO2 <=> 2 Pyruvate (R00226, EC 2.2.1.6). Catalysed by acetolactate synthase I/III small subunit: ilvN (NUH86_07135).
(2) (S)-2-Acetolactate <=> 3-Hydroxy-3-methyl-2-oxobutanoic acid (R05071, EC 1.1.1.86). Catalysed by ketol-acid reductoisomerase: ilvC (NUH86_07140).
(3) 3-Hydroxy-3-methyl-2-oxobutanoic acid <=> (R)-2,3-Dihydroxy-3-methylbutanoate. (R)-2,3-Dihydroxy-3-methylbutanoate + NADP+ <=> 3-Hydroxy-3-methyl-2-oxobutanoic acid + NADPH + H+ (R04440, EC 1.1.1.86). Catalysed by ketol-acid reductoisomerase: ilvC.
  Alternative to steps 2-3: (S)-2-Acetolactate => (R)-2,3-Dihydroxy-3-methylbutanoate. (R)-2,3-Dihydroxy-3-methylbutanoate + NADP+ <=> (S)-2-Acetolactate + NADPH + H+ (R04439, EC 1.1.1.86). Catalysed by ketol-acid reductoisomerase: ilvC.
(4) (R)-2,3-Dihydroxy-3-methylbutanoate => 3-Methyl-2-oxobutanoic acid. (R)-2,3-Dihydroxy-3-methylbutanoate <=> 3-Methyl-2-oxobutanoic acid + H2O (R04441, EC 4.2.1.9). Catalysed by dihydroxy-acid dehydratase: ilvD (NUH86_20665).
(5) 3-Methyl-2-oxobutanoic acid => L-Valine. Reaction R01214.
(6) New starting compound: 2-Oxobutanoate => (S)-2-Aceto-2-hydroxybutanoate. Pyruvate + 2-Oxobutanoate <=> (S)-2-Aceto-2-hydroxybutanoate + CO2 (R08648, EC 2.2.1.6). Catalysed by acetolactate synthase I/III small subunit: ilvN.
(7) (S)-2-Aceto-2-hydroxybutanoate <=> (R)-3-Hydroxy-3-methyl-2-oxopentanoate (R05069, EC 1.1.1.86). Catalysed by ketol-acid reductoisomerase: ilvC.
(8) (R)-3-Hydroxy-3-methyl-2-oxopentanoate <=> (R)-2,3-Dihydroxy-3-methylpentanoate. (R)-2,3-Dihydroxy-3-methylpentanoate + NADP+ <=> (R)-3-Hydroxy-3-methyl-2-oxopentanoate + NADPH + H+ (R05068, EC 1.1.1.86). Catalysed by ketol-acid reductoisomerase: ilvC.
(9) (R)-2,3-Dihydroxy-3-methylpentanoate => (S)-3-Methyl-2-oxopentanoic acid. (R)-2,3-Dihydroxy-3-methylpentanoate <=> (S)-3-Methyl-2-oxopentanoic acid + H2O (R05070, EC 4.2.1.9). Catalysed by dihydroxy-acid dehydratase: ilvD.
(10) (S)-3-Methyl-2-oxopentanoic acid => L-Isoleucine. Reaction R02199.

## Reaction sequence 2
(1) 3-Methyl-2-oxobutanoic acid + Acetyl-CoA => alpha-Isopropylmalate. alpha-Isopropylmalate + CoA <=> Acetyl-CoA + 3-Methyl-2-oxobutanoic acid + H2O (R01213, EC 2.3.3.13). Catalysed by 2-isopropylmalate synthase: leuA (NUH86_07150).
(2) alpha-Isopropylmalate <=> (2R,3S)-3-Isopropylmalate. alpha-Isopropylmalate <=> 2-Isopropylmaleate + H2O (R03968, EC 4.2.1.33). Catalysed by 3-isopropylmalate/(R)-2-methylmalate dehydratase large subunit: leuC (NUH86_17145); 3-isopropylmalate/(R)-2-methylmalate dehydratase small subunit: leuD (NUH86_17155). Then: (2R,3S)-3-Isopropylmalate <=> 2-Isopropylmaleate + H2O (R04001, EC 4.2.1.33). Catalysed by 3-isopropylmalate/(R)-2-methylmalate dehydratase large subunit: leuC; 3-isopropylmalate/(R)-2-methylmalate dehydratase small subunit: leuD.
(3) (2R,3S)-3-Isopropylmalate => 4-Methyl-2-oxopentanoate. (2R,3S)-3-Isopropylmalate + NAD+ <=> (2S)-2-Isopropyl-3-oxosuccinate + NADH + H+ (R04426, EC 1.1.1.85). Catalysed by 3-isopropylmalate dehydrogenase: leuB (NUH86_01220). Then: 4-Methyl-2-oxopentanoate + CO2 <=> (2S)-2-Isopropyl-3-oxosuccinate (R01652). Non-enzymatic.

## Reaction sequence 3 (genes listed for only part of it)
(1) Pyruvate => (R)-2-Methylmalate. Reaction R07399.
(2) (R)-2-Methylmalate => 2-Methylmaleate. (R)-2-Methylmalate <=> 2-Methylmaleate + H2O (R03896, EC 4.2.1.35). Catalysed by 3-isopropylmalate/(R)-2-methylmalate dehydratase large subunit: leuC; 3-isopropylmalate/(R)-2-methylmalate dehydratase small subunit: leuD.
(3) 2-Methylmaleate => D-erythro-3-Methylmalate. 2-Methylmaleate + H2O <=> D-erythro-3-Methylmalate (R03898, EC 4.2.1.35). Catalysed by 3-isopropylmalate/(R)-2-methylmalate dehydratase large subunit: leuC; 3-isopropylmalate/(R)-2-methylmalate dehydratase small subunit: leuD.
(4) D-erythro-3-Methylmalate => 2-Oxobutanoate. 2-Oxobutanoate + CO2 + NADH + H+ <=> D-erythro-3-Methylmalate + NAD+ (R00994, EC 1.1.1.85). Catalysed by 3-isopropylmalate dehydrogenase: leuB.

The pathway described above: Valine, leucine and isoleucine biosynthesis - Sphingobium sp. JS3065
KEGG pathway spjs00290
Class: Metabolism > Amino acid metabolism

## Modules complete in this genome
  Valine/isoleucine biosynthesis, pyruvate => valine / 2-oxobutanoate => isoleucine (M00019)
  Isoleucine biosynthesis, threonine => 2-oxobutanoate => isoleucine (M00570)
  Leucine biosynthesis, 2-oxoisovalerate => 2-oxoisocaproate (M00432)
